One subsystem of KB1 (AGStecher/OMM12-Resource), a genome-scale metabolic model of Enterococcus faecalis: 3 reactions and 2 genes.

1. Ferulate:CoA ligase (AMP-forming), EC 6.2.1.34
   ATP + CoA + Ferulate -> PPi + H+ + AMP + Feruloyl-CoA  (cytosol)
   Genes: QQR13478_1

2. vanillin:NAD oxidoreductase, EC 1.2.1.67
   H2O + NAD + Vanillin -> 2 H+ + NADH + Vanillate  (cytosol)
   Genes: QQR11082_1

3. Vanillin: NAD oxidoreductase (34dhbald), EC 1.2.1.67
   H2O + NAD + Protocatechualdehyde <-> H+ + NADH + Protocatechuate  (cytosol)
   Genes: QQR11082_1

Subsystem: 4-coumarate degradation (anaerobic)